One subsystem of AGORA2 Campylobacter coli 2553, a genome-scale metabolic model of Campylobacter coli 2553, version 2.01: 7 reactions and 9 genes.

1. 2,2-iminodipropanoate:NAD+ oxidoreductase (L-alanine-forming)
   Alanopine + H2O + NAD+ <=> L-alanine + H+ + NADH + Pyruvate  (cytosol)
   Genes: WP_002777362.1

2. 2,3-diaminopropanoate ammonia-lyase
   2,3-diaminopropionate + H2O <=> 2 Ammonium + Pyruvate  (cytosol)
   Genes: WP_002780366.1

3. Aminobutyraldehyde Dehydrogenase, EC 1.2.1.-, 1.2.1.19, 1.2.1.3
   4-Aminobutanal + H2O + NAD+ => 4-Aminobutanoate + 2 H+ + NADH  (cytosol)
   Genes: WP_002790379.1 or (FOC43_RS02545 or CCO106_RS05530) or CCO106_RS03960
   Rhea 19108; KEGG R02549; MetaNetX MNXR95191

4. 4-Aminobutyraldehyde:nad[c]+ oxidoreductase, EC 1.2.1.3
   4-Aminobutanal + H2O + NADP+ <=> 4-Aminobutanoate + 2 H+ + NADPH  (cytosol)
   Genes: WP_002790379.1
   MetaNetX MNXR14923

5. Aspartate 1-Decarboxylase, EC 4.1.1.11, 4.1.1.15
   L-aspartate + H+ => beta-alanine + CO2  (cytosol)
   Genes: 887316.3.1027.peg
   Rhea 19500; KEGG R00489; MetaNetX MNXR96077

6. beta-Alanyl-CoA cmmonia-lyase
   beta-Alanyl-CoA <=> H+ + Ammonium + acryloyl-CoA(4-)  (cytosol)
   Genes: CCO106_RS01880 or argH

7. Beta-Aminopropion Aldehyde:NAD+ Oxidoreductase
   beta-Aminopropion aldehyde + H2O + NAD+ => beta-alanine + 2 H+ + NADH  (cytosol)
   Genes: WP_002790379.1 or CCO106_RS03960
   MetaNetX MNXR95891

Subsystem: Beta-alanine metabolism